Path2Models BMID000000141066: Tryptophan metabolism
Organism: Rickettsia felis (strain ATCC VR-1525 / URRWXCal2)
4 reactions and 3 genes.
The model assigns no subsystems; reactions are grouped by the KEGG pathway of their KEGG reaction, so a group may be only a fragment of its pathway. Arrows are two-way because the pipeline did not curate directions.

1. (S)-3-Hydroxybutanoyl-CoA hydro-lyase (MNXR1863_i), EC 4.2.1.-, 4.2.1.116, 4.2.1.17, 4.2.1.55
   H2O + crotonoyl-CoA(4-) ⇌ (S)-3-hydroxybutanoyl-CoA(4-)  (intracellular)
   Genes: RF_0890
   KEGG R03026

2. (S)-3-Hydroxybutanoyl-CoA:NAD+ oxidoreductase (MNXR2899_i), EC 1.1.1.157, 1.1.1.211, 1.1.1.35
   H(+) + NADH(2-) + acetoacetyl-CoA(4-) ⇌ (S)-3-hydroxybutanoyl-CoA(4-) + NAD(+)  (intracellular)
   Genes: RF_0890
   KEGG R01975

3. 2-oxoadipate dehydrogenase complex (MNXR103_i), EC 1.2.1.52, 1.2.4.2, 1.8.1.4, 2.3.1.61
   CoA + 2-oxoadipate(2-) + NAD(+) ⇌ NADH(2-) + CO(2) + glutaryl-CoA(5-)  (intracellular)
   Genes: RF_1092
   KEGG R01933

4. Acetyl-CoA:acetyl-CoA C-acetyltransferase (MNXR341_i), EC 2.3.1.16, 2.3.1.9
   CoA + acetoacetyl-CoA(4-) ⇌ 2 acetyl-CoA(4-)  (intracellular)
   Genes: RF_0163
   KEGG R00238

Genes: RF_0890, RF_0163, RF_1092